Citric acid cycle in Helicobacter pylori GAM245Ai
Subsystem of AGORA2 Helicobacter pylori GAM245Ai, a genome-scale metabolic model of Helicobacter pylori GAM245Ai, version 2.01. It holds 15 reactions and 18 genes.
Reactions are grouped by the subsystem they have in other AGORA2 strains.

reaction | equation | compartment | EC | gene rule | PMID
aconitase (half-reaction A, Citrate hydro-lyase) | Citrate ⇌ cis-Aconitate + H2O | cytoplasm | 4.2.1.3 | HMPREF1408_RS04130 | -
aconitase (half-reaction B, Isocitrate hydro-lyase) | cis-Aconitate + H2O ⇌ Isocitrate | cytoplasm | 4.2.1.3 | HMPREF1408_RS04130 | -
Isocitrate Dehydrogenase (NADP) | Isocitrate + NADP+ → 2-Oxoglutarate + CO2 + NADPH | cytoplasm | 1.1.1.42 | 1159036.3.376_7.peg | -
2-oxoglutarate synthase (rev) | CO2 + Reduced ferredoxin + Succinyl-CoA ⇌ 2-Oxoglutarate + CoA + Oxidized ferredoxin + H+ | cytoplasm | 1.2.7.3 | 1159036.3.1127_17.peg or 1159036.3.1128_15.peg or 1159036.3.1129_14.peg or 1159036.3.1130_16.peg | -
Oxaloacetate synthase, reversible | Citrate + CoA + H+ ⇌ Acetyl-CoA + H2O + Oxaloacetate | cytoplasm | 2.3.3.1, 2.3.3.3, 4.1.3.7 | 1159036.3.375.peg | -
(S)-Malate:FAD oxidoreductase | FAD + L-malate ⇌ FADH2 + Oxaloacetate | cytoplasm | 1.1.5.4 | HMPREF1408_RS09675 or WP_001946508.1 | -
ITP oxaloacetate carboxy lyase adding ITP phosphoenolpyruvate forming, irreversible | ITP(3-) + Oxaloacetate → CO2 + IDP(3-) + Phosphoenolpyruvate | cytoplasm | - | HMPREF1408_RS04450 or WP_001945674.1 | -
succinate dehyrdogenase | FADH2 + Ubiquinone-8 ⇌ FAD + Ubiquinol-8 | cytoplasm | 1.3.99.1 | HMPREF1408_RS05625 and HMPREF1408_RS05620 | -
fumarate reductase | Fumarate + Menaquinol 8 → Menaquinone 8 + Succinate | cytoplasm | 1.3.99.1 | 1159036.3.1562_22.peg or 1159036.3.1563_25.peg | -
Malate dehydrogenase (menaquinone 8 as acceptor) | L-malate + Menaquinone 8 → Menaquinol 8 + Oxaloacetate | cytoplasm | 1.1.5.4 | 1159036.3.880_40.peg | -
succinate dehydrogenase | FAD + Succinate ⇌ FADH2 + Fumarate | cytoplasm | 1.3.5.2 | (HMPREF1408_RS05625 and HMPREF1408_RS05620 and unknown gene) or WP_001945875.1 | -
fumarate reductase | 2-Demethylmenaquinol 8 + Fumarate → 2-Demethylmenaquinone 8 + Succinate | cytoplasm | 1.3.99.1 | 1159036.3.1562_22.peg or 1159036.3.1563_25.peg | -
fumarate reductase | Fumarate + Ubiquinol-8 → Ubiquinone-8 + Succinate | cytoplasm | 1.3.99.1 | - | -
Fumarase | Fumarate + H2O ⇌ L-malate | cytoplasm | 4.2.1.2 | 1159036.3.995_36.peg | -
Malate dehydrogenase (ubiquinone 8 as acceptor) | L-malate + Ubiquinone-8 → Oxaloacetate + Ubiquinol-8 | cytoplasm | 1.1.5.4 | 1159036.3.880_40.peg | -

Genes: HMPREF1408_RS04130, 1159036.3.1562_22.peg, 1159036.3.1563_25.peg, 1159036.3.995_36.peg, 1159036.3.376_7.peg, HMPREF1408_RS09675, WP_001946508.1, 1159036.3.880_40.peg, HMPREF1408_RS04450, WP_001945674.1, 1159036.3.375.peg, 1159036.3.1127_17.peg, 1159036.3.1128_15.peg, 1159036.3.1129_14.peg, 1159036.3.1130_16.peg, HMPREF1408_RS05625, HMPREF1408_RS05620, WP_001945875.1